A KEGG organism pathway
Organism: Escherichia coli UMNK88 (ETEC, porcine) (Prokaryotes > Bacteria > Enterobacteria > Escherichia) (part 8 of 10)
Genes are placed on KEGG's reference pathway by orthology. The organism may not use every step.

## Further reactions
  CMP <=> Cytidine. CMP + H2O <=> Cytidine + Orthophosphate (R00511, EC 3.1.3.5, 3.1.3.-). Catalysed by 5'-nucleotidase: nagD; 5'/3'-nucleotidase: surE; pyrimidine 5'-nucleotidase: UMNK88_5291; 5'-nucleotidase / UDP-sugar diphosphatase: UMNK88_533.
  Cytidine <=> Uridine. Cytidine + H2O <=> Uridine + Ammonia (R01878, EC 3.5.4.5). Catalysed by cytidine deaminase: cdd (UMNK88_2687).
  Uridine <=> Uracil. Uridine + H2O <=> Uracil + D-Ribose (R01080, EC 3.2.2.8). Catalysed by pyrimidine-specific ribonucleoside hydrolase: UMNK88_688; ribosylpyrimidine nucleosidase: UMNK88_2707; non-specific riboncleoside hydrolase: UMNK88_28.
  Uracil <=> Cytosine. Cytosine + H2O <=> Uracil + Ammonia (R00974, EC 3.5.4.1). Catalysed by cytosine/creatinine deaminase: UMNK88_386.
  Uracil <=> Pseudouridine 5'-phosphate. Uracil + D-Ribose 5-phosphate <=> Pseudouridine 5'-phosphate + H2O (R01055, EC 4.2.1.70). Catalysed by pseudouridylate synthase: UMNK88_2710.
  Cytidine <=> Cytosine. Cytidine + H2O <=> Cytosine + D-Ribose (R02137, EC 3.2.2.8). Catalysed by pyrimidine-specific ribonucleoside hydrolase: UMNK88_688; ribosylpyrimidine nucleosidase: UMNK88_2707; non-specific riboncleoside hydrolase: UMNK88_28.
  Cytidine <=> Cytosine. Cytidine + Orthophosphate <=> Cytosine + alpha-D-Ribose 1-phosphate (R02296, EC 2.4.2.2). Catalysed by purine/pyrimidine-nucleoside phosphorylase: UMNK88_440.
  CMP <=> Cytidine. ATP + Cytidine <=> ADP + CMP (R00513, EC 2.7.1.48). Catalysed by uridine kinase: UMNK88_2611.
  CMP <=> Cytidine. UTP + Cytidine <=> UDP + CMP (R00516). Catalysed by uridine kinase: UMNK88_2611.
  CMP <=> Cytidine. GTP + Cytidine <=> GDP + CMP (R00517, EC 2.7.1.48). Catalysed by uridine kinase: UMNK88_2611.
  CMP <=> Cytidine. dATP + Cytidine <=> dADP + CMP (R01548). Catalysed by uridine kinase: UMNK88_2611.
  CMP <=> Cytidine. dGTP + Cytidine <=> dGDP + CMP (R02091). Catalysed by uridine kinase: UMNK88_2611.
  CMP <=> Cytidine. dCTP + Cytidine <=> dCDP + CMP (R02371). Catalysed by uridine kinase: UMNK88_2611.
  CMP <=> Cytidine. dUTP + Cytidine <=> dUDP + CMP (R02372). Catalysed by uridine kinase: UMNK88_2611.
  CDP <=> CMP. ATP + CMP <=> ADP + CDP (R00512, EC 2.7.4.25). Catalysed by CMP/dCMP kinase: cmk (UMNK88_1062).
  dCTP <=> dCMP. dCTP + H2O <=> dCMP + Diphosphate (R01668, EC 3.6.1.65). Catalysed by (d)CTP diphosphatase: UMNK88_2225.
  dCTP <=> dUTP. dCTP + H2O <=> dUTP + Ammonia (R02325, EC 3.5.4.13). Catalysed by dCTP deaminase: UMNK88_2610.
  dUDP <=> dUMP. ATP + dUMP <=> ADP + dUDP (R02098, EC 2.7.4.9). Catalysed by dTMP kinase: tmk.
  dUTP <=> UTP. UTP + Formate <=> dUTP + CO2 + H2O (R11635, EC 1.1.98.6). Catalysed by ribonucleoside-triphosphate reductase (formate): nrdD.
  CTP <=> dCTP. CTP + Formate <=> dCTP + CO2 + H2O (R11636, EC 1.1.98.6). Catalysed by ribonucleoside-triphosphate reductase (formate): nrdD.
  Cadaverine <=> 5-Aminopentanal. Cadaverine + H2O + Oxygen <=> 5-Aminopentanal + Ammonia + Hydrogen peroxide (R06740, EC 1.4.3.21). Catalysed by primary-amine oxidase: UMNK88_1793.
  L-Serine <=> D-Serine (R00589, EC 5.1.1.10). Catalysed by amino-acid racemase: UMNK88_3524.
  D-Serine <=> Pyruvate. D-Serine <=> Pyruvate + Ammonia (R00221, EC 4.3.1.18). Catalysed by D-serine dehydratase: dsdA (UMNK88_2964).
  L-Serine <=> Dehydroalanine. L-Serine <=> Dehydroalanine + H2O (R00590, EC 4.3.1.17). Catalysed by L-serine dehydratase: sdaA, UMNK88_3867.
  L-Serine <=> 5,10-Methylenetetrahydromethanopterin. L-Serine + 5,6,7,8-Tetrahydromethanopterin <=> 5,10-Methylenetetrahydromethanopterin + Glycine + H2O (R09099, EC 2.1.2.1). Catalysed by glycine hydroxymethyltransferase: UMNK88_3204.
  D-Glycerate <=> 2-Hydroxy-3-oxopropanoate. D-Glycerate + NAD+ <=> 2-Hydroxy-3-oxopropanoate + NADH + H+ (R01745, EC 1.1.1.60). Catalysed by 2-hydroxy-3-oxopropionate reductase: UMNK88_3881, UMNK88_560.
  D-Glycerate <=> 2-Hydroxy-3-oxopropanoate. D-Glycerate + NADP+ <=> 2-Hydroxy-3-oxopropanoate + NADPH + H+ (R01747, EC 1.1.1.60). Catalysed by 2-hydroxy-3-oxopropionate reductase: UMNK88_3881, UMNK88_560.
  Chitin <=> N-Acetyl-D-glucosamine. Chitin + H2O <=> N-Acetyl-D-glucosamine + Chitin (R01206, EC 3.2.1.14). Catalysed by bifunctional chitinase/lysozyme: UMNK88_4100.
  Chitin <=> Chitobiose. Chitin + H2O <=> Chitobiose + Chitin (R02334, EC 3.2.1.14). Catalysed by bifunctional chitinase/lysozyme: UMNK88_4100.
  Chitobiose <=> N-Acetyl-D-glucosamine. Chitobiose + H2O <=> 2 N-Acetyl-D-glucosamine (R00022, EC 3.2.1.52). Catalysed by beta-N-acetylhexosaminidase: UMNK88_1378.
  Uroporphyrinogen I <=> Coproporphyrinogen I. Uroporphyrinogen I <=> Coproporphyrinogen I + 4 CO2 (R04972, EC 4.1.1.37). Catalysed by uroporphyrinogen decarboxylase: hemE.
  Heme <=> Heme O. Heme + H2O + trans,trans-Farnesyl diphosphate <=> Heme O + Diphosphate (R07411, EC 2.5.1.141). Catalysed by heme o synthase: cyoE (UMNK88_478).
  Hydroxyproline <=> L-1-Pyrroline-3-hydroxy-5-carboxylate. Hydroxyproline + NAD+ <=> L-1-Pyrroline-3-hydroxy-5-carboxylate + NADH + H+ (R03291, EC 1.5.1.2). Catalysed by pyrroline-5-carboxylate reductase: proC.
  Hydroxyproline <=> L-1-Pyrroline-3-hydroxy-5-carboxylate. Hydroxyproline + NADP+ <=> L-1-Pyrroline-3-hydroxy-5-carboxylate + NADPH + H+ (R03293, EC 1.5.1.2). Catalysed by pyrroline-5-carboxylate reductase: proC.
  alpha-D-Ribose 1-phosphate <=> D-Ribose 5-phosphate (R01057, EC 5.4.2.2, 5.4.2.7). Catalysed by phosphoglucomutase: pgm; phosphopentomutase: UMNK88_4145, deoB (UMNK88_5302).
  UMP <=> UTP. UTP + H2O <=> UMP + Diphosphate (R00662, EC 3.6.1.9, 3.6.1.-). Catalysed by nucleoside triphosphate diphosphatase: UMNK88_3464; nucleoside triphosphate pyrophosphatase: yhdE; UTP pyrophosphatase: UMNK88_3840.
  UMP <=> Uridine. UMP + H2O <=> Uridine + Orthophosphate (R00963, EC 3.1.3.5, 3.1.3.-). Catalysed by 5'-nucleotidase: nagD; 5'/3'-nucleotidase: surE; pyrimidine 5'-nucleotidase: UMNK88_5291; 5'-nucleotidase / UDP-sugar diphosphatase: UMNK88_533.
  UMP <=> Uracil. UMP + Diphosphate <=> Uracil + 5-Phospho-alpha-D-ribose 1-diphosphate (R00966, EC 2.4.2.9). Catalysed by uracil phosphoribosyltransferase: upp (UMNK88_3094).
  UMP <=> Uridine. UTP + Uridine <=> UDP + UMP (R00967). Catalysed by uridine kinase: UMNK88_2611.
  UMP <=> Uridine. GTP + Uridine <=> GDP + UMP (R00968, EC 2.7.1.48). Catalysed by uridine kinase: UMNK88_2611.
  UMP <=> Uridine. ITP + Uridine <=> IDP + UMP (R00970). Catalysed by uridine kinase: UMNK88_2611.
  UMP <=> Uridine. dGTP + Uridine <=> dGDP + UMP (R01880). Catalysed by uridine kinase: UMNK88_2611.
  UMP <=> Uridine. dTTP + Uridine <=> dTDP + UMP (R02097). Catalysed by uridine kinase: UMNK88_2611.
  UMP <=> Uridine. dCTP + Uridine <=> dCDP + UMP (R02327). Catalysed by uridine kinase: UMNK88_2611.
  UMP <=> Uridine. dUTP + Uridine <=> dUDP + UMP (R02332). Catalysed by uridine kinase: UMNK88_2611.
  UMP <=> Uracil. UMP + H2O <=> Uracil + D-Ribose 5-phosphate (R12955, EC 3.2.2.10). Catalysed by pyrimidine/purine-5'-nucleotide nucleosidase: UMNK88_3480.
  Riboflavin <=> FMN. FMN + H2O <=> Riboflavin + Orthophosphate (R00548, EC 3.1.3.102, 3.1.3.2). Catalysed by 4-phytase / acid phosphatase: UMNK88_1135; acid phosphatase (class B): UMNK88_4913; FMN hydrolase / 5-amino-6-(5-phospho-D-ribitylamino)uracil phosphatase: UMNK88_885; FMN hydrolase / 5-amino-6-(5-phospho-D-ribitylamino)uracil phosphatase: UMNK88_4624.
  Thiamin diphosphate <=> Thiamin monophosphate. Thiamin diphosphate + H2O <=> Thiamin monophosphate + Orthophosphate (R00615, EC 3.6.1.-). Catalysed by ribosome biogenesis GTPase / thiamine phosphate phosphatase: rsgA.
  Thiamin diphosphate <=> Thiamin triphosphate. Thiamin diphosphate + ADP <=> Thiamin triphosphate + AMP (R11319, EC 2.7.4.3). Catalysed by adenylate kinase: UMNK88_527.
  Inositol 1-phosphate <=> myo-Inositol. Inositol 1-phosphate + H2O <=> myo-Inositol + Orthophosphate (R01185, EC 3.1.3.25). Catalysed by myo-inositol-1(or 4)-monophosphatase: UMNK88_3186.
  Menaquinone <=> Menaquinol. Menaquinone + H+ + NADH <=> Menaquinol + NAD+ (R02964, EC 1.6.5.2). Catalysed by NAD(P)H dehydrogenase (quinone): wrbA (UMNK88_1159); NAD(P)H dehydrogenase (quinone): UMNK88_5158.
  2-Polyprenyl-6-methoxyphenol <=> 2-Polyprenyl-6-methoxy-1,4-benzoquinone. 2-Polyprenyl-6-methoxyphenol + Oxygen <=> 2-Polyprenyl-6-methoxy-1,4-benzoquinone + H2O (R08773, EC 1.14.13.-). Catalysed by 2-octaprenyl-6-methoxyphenol hydroxylase: ubiH.
  2-Polyprenyl-6-methoxy-1,4-benzoquinone <=> 2-Polyprenyl-3-methyl-6-methoxy-1,4-benzoquinone. 2-Polyprenyl-6-methoxy-1,4-benzoquinone + S-Adenosyl-L-methionine <=> 2-Polyprenyl-3-methyl-6-methoxy-1,4-benzoquinone + S-Adenosyl-L-homocysteine (R08774). Catalysed by demethylmenaquinone methyltransferase / 2-methoxy-6-polyprenyl-1,4-benzoquinol methylase: UMNK88_4663.
  2-Polyprenyl-3-methyl-6-methoxy-1,4-benzoquinone <=> 2-Polyprenyl-3-methyl-5-hydroxy-6-methoxy-1,4-benzoquinone. 2-Polyprenyl-3-methyl-6-methoxy-1,4-benzoquinone + Reduced acceptor + Oxygen <=> 2-Polyprenyl-3-methyl-5-hydroxy-6-methoxy-1,4-benzoquinone + Acceptor + H2O (R08775, EC 1.14.13.-). Catalysed by 3-demethoxyubiquinol 3-hydroxylase: ubiF.
  Links Ubiquinol and Ubiquinone. 2 Ubiquinol + Oxygen + 4 H+ <=> 2 Ubiquinone + 2 H2O + 4 H+ (R11325, EC 7.1.1.7). Catalysed by cytochrome bd ubiquinol oxidase subunit I: UMNK88_1133, UMNK88_770; cytochrome bd ubiquinol oxidase subunit II: appB (UMNK88_1134), cydB (UMNK88_771).
  Links Ubiquinol and Ubiquinone. 2 Ubiquinol + Oxygen + 8 H+ <=> 2 Ubiquinone + 2 H2O + 8 H+ (R11335, EC 7.1.1.3). Catalysed by cytochrome o ubiquinol oxidase subunit II: cyoA (UMNK88_482); cytochrome o ubiquinol oxidase subunit I: cyoB (UMNK88_481).
  meso-2,6-Diaminoheptanedioate <=> UDP-N-acetylmuramoyl-L-alanyl-gamma-D-glutamyl-meso-2,6-diaminopimelate. ATP + UDP-N-acetylmuramoyl-L-alanyl-D-glutamate + meso-2,6-Diaminoheptanedioate <=> ADP + Orthophosphate + UDP-N-acetylmuramoyl-L-alanyl-gamma-D-glutamyl-meso-2,6-diaminopimelate (R02788, EC 6.3.2.13). Catalysed by UDP-N-acetylmuramoyl-L-alanyl-D-glutamate--2,6-diaminopimelate ligase: murE (UMNK88_85).
  UDP-N-acetylmuramoyl-L-alanyl-gamma-D-glutamyl-meso-2,6-diaminopimelate <=> UDP-N-acetylmuramoyl-L-alanyl-D-glutamyl-6-carboxy-L-lysyl-D-alanyl-D-alanine. ATP + UDP-N-acetylmuramoyl-L-alanyl-gamma-D-glutamyl-meso-2,6-diaminopimelate + D-Alanyl-D-alanine <=> ADP + Orthophosphate + UDP-N-acetylmuramoyl-L-alanyl-D-glutamyl-6-carboxy-L-lysyl-D-alanyl-D-alanine (R04617, EC 6.3.2.10). Catalysed by UDP-N-acetylmuramoyl-tripeptide--D-alanyl-D-alanine ligase: murF (UMNK88_86).
  UDP-N-acetylmuramoyl-L-alanyl-D-glutamyl-6-carboxy-L-lysyl-D-alanyl-D-alanine <=> Undecaprenyl-diphospho-N-acetylmuramoyl-L-alanyl-D-glutamyl-meso-2,6-diaminopimeloyl-D-alanyl-D-alanine. UDP-N-acetylmuramoyl-L-alanyl-D-glutamyl-6-carboxy-L-lysyl-D-alanyl-D-alanine + di-trans,poly-cis-Undecaprenyl phosphate <=> UMP + Undecaprenyl-diphospho-N-acetylmuramoyl-L-alanyl-D-glutamyl-meso-2,6-diaminopimeloyl-D-alanyl-D-alanine (R05630, EC 2.7.8.13). Catalysed by phospho-N-acetylmuramoyl-pentapeptide-transferase: mraY (UMNK88_87).
  Undecaprenyl-diphospho-N-acetylmuramoyl-L-alanyl-D-glutamyl-meso-2,6-diaminopimeloyl-D-alanyl-D-alanine <=> Undecaprenyl-diphospho-N-acetylmuramoyl-(N-acetylglucosamine)-L-alanyl-D-glutamyl-meso-2,6-diaminopimeloyl-D-alanyl-D-alanine. Undecaprenyl-diphospho-N-acetylmuramoyl-L-alanyl-D-glutamyl-meso-2,6-diaminopimeloyl-D-alanyl-D-alanine + UDP-N-acetyl-alpha-D-glucosamine <=> Undecaprenyl-diphospho-N-acetylmuramoyl-(N-acetylglucosamine)-L-alanyl-D-glutamyl-meso-2,6-diaminopimeloyl-D-alanyl-D-alanine + UDP (R05032, EC 2.4.1.227). Catalysed by UDP-N-acetylglucosamine--N-acetylmuramyl-(pentapeptide) pyrophosphoryl-undecaprenol N-acetylglucosamine transferase: murG (UMNK88_90).
  UDP-glucose <=> D-Glucose 1-phosphate. UDP-glucose + H2O <=> UMP + D-Glucose 1-phosphate (R00287, EC 3.6.1.9). Catalysed by nucleoside triphosphate diphosphatase: UMNK88_3464.
  Sucrose <=> D-Glucose + D-Fructose. Sucrose + H2O <=> D-Fructose + D-Glucose (R00801, EC 3.2.1.20, 3.2.1.26). Catalysed by alpha-glucosidase: UMNK88_453; beta-fructofuranosidase: rafD (UMNK88_pK8847).
  alpha,alpha-Trehalose <=> D-Glucose. alpha,alpha-Trehalose + H2O <=> 2 D-Glucose (R00010, EC 3.2.1.28). Catalysed by alpha,alpha-trehalase: UMNK88_1511, UMNK88_4297.
  UDP-glucose <=> alpha,alpha'-Trehalose 6-phosphate. UDP-glucose + alpha-D-Glucose 6-phosphate <=> UDP + alpha,alpha'-Trehalose 6-phosphate (R02737, EC 2.4.1.15). Catalysed by trehalose 6-phosphate synthase: otsA (UMNK88_2367).
  alpha,alpha'-Trehalose 6-phosphate <=> D-Glucose. H2O + alpha,alpha'-Trehalose 6-phosphate <=> D-Glucose + D-Glucose 6-phosphate (R00837, EC 3.2.1.93). Catalysed by trehalose-6-phosphate hydrolase: treC (UMNK88_5186).
  alpha,alpha'-Trehalose 6-phosphate <=> alpha,alpha-Trehalose. alpha,alpha'-Trehalose 6-phosphate + H2O <=> alpha,alpha-Trehalose + Orthophosphate (R02778, EC 3.1.3.12). Catalysed by trehalose 6-phosphate phosphatase: otsB (UMNK88_2368).
  UDP-glucose <=> Cellulose. UDP-glucose + Cellulose <=> UDP + Cellulose (R02889, EC 2.4.1.12). Catalysed by cellulose synthase (UDP-forming): celA (UMNK88_4313).
  Cellobiose <=> D-Glucose. Cellobiose + H2O <=> 2 D-Glucose (R00306, EC 3.2.1.21). Catalysed by beta-glucosidase: UMNK88_2675.
  Cellodextrin <=> Cellobiose. Cellodextrin + (n-2) H2O <=> (n-2) D-Glucose + Cellobiose (R02887, EC 3.2.1.21). Catalysed by beta-glucosidase: UMNK88_2675.
  beta-D-Glucoside <=> D-Glucose. beta-D-Glucoside + H2O <=> D-Glucose + ROH (R03527, EC 3.2.1.21). Catalysed by beta-glucosidase: UMNK88_2675.
  D-Glucarate <=> 5-Dehydro-4-deoxy-D-glucarate. D-Glucarate <=> 5-Dehydro-4-deoxy-D-glucarate + H2O (R02752, EC 4.2.1.40). Catalysed by glucarate dehydratase: gudD (UMNK88_3470).
  5-Dehydro-4-deoxy-D-glucarate <=> 2-Hydroxy-3-oxopropanoate. 5-Dehydro-4-deoxy-D-glucarate <=> Pyruvate + 2-Hydroxy-3-oxopropanoate (R02754, EC 4.1.2.20). Catalysed by 2-dehydro-3-deoxyglucarate aldolase: garL.
  D-Glucarate <=> 2-Dehydro-3-deoxy-D-glucarate. D-Glucarate <=> 2-Dehydro-3-deoxy-D-glucarate + H2O (R08056, EC 4.2.1.40). Catalysed by glucarate dehydratase: gudD.
  L-Gulonate <=> D-Fructuronate. L-Gulonate + NAD+ <=> D-Fructuronate + NADH + H+ (R10848, EC 1.1.1.380). Catalysed by L-gulonate 5-dehydrogenase: UMNK88_2034.
  3-Dehydro-L-gulonate <=> (4R,5S)-4,5,6-Trihydroxy-2,3-dioxohexanoate. 3-Dehydro-L-gulonate + NAD+ <=> (4R,5S)-4,5,6-Trihydroxy-2,3-dioxohexanoate + NADH + H+ (R02637, EC 1.1.1.130). Catalysed by 3-dehydro-L-gulonate 2-dehydrogenase: UMNK88_4360.
  3-Dehydro-L-gulonate <=> (4R,5S)-4,5,6-Trihydroxy-2,3-dioxohexanoate. 3-Dehydro-L-gulonate + NADP+ <=> (4R,5S)-4,5,6-Trihydroxy-2,3-dioxohexanoate + NADPH + H+ (R02639, EC 1.1.1.130). Catalysed by 3-dehydro-L-gulonate 2-dehydrogenase: UMNK88_4360.
  3-Dehydro-L-gulonate <=> 3-Dehydro-L-gulonate 6-phosphate. 3-Dehydro-L-gulonate + ATP <=> 3-Dehydro-L-gulonate 6-phosphate + ADP (R07127, EC 2.7.1.53). Catalysed by L-xylulokinase: UMNK88_4365.
  L-Xylulose <=> L-Xylulose 5-phosphate. ATP + L-Xylulose <=> ADP + L-Xylulose 5-phosphate (R01901, EC 2.7.1.53). Catalysed by L-xylulokinase: UMNK88_4365.
  L-Xylulose <=> L-Xylulose 1-phosphate. ATP + L-Xylulose <=> ADP + L-Xylulose 1-phosphate (R01902, EC 2.7.1.5). Catalysed by rhamnulokinase: rhaB (UMNK88_4740).
  L-Xylulose 1-phosphate <=> Glycolaldehyde. L-Xylulose 1-phosphate <=> Glycerone phosphate + Glycolaldehyde (R01785, EC 4.1.2.19). Catalysed by rhamnulose-1-phosphate aldolase: rhaD (UMNK88_4738).
  L-Arabinose <=> L-Ribulose (R01761, EC 5.3.1.4). Catalysed by L-arabinose isomerase: UMNK88_60.
  O-Succinyl-L-homoserine <=> 2-Oxobutanoate. O-Succinyl-L-homoserine + H2O <=> 2-Oxobutanoate + Succinate + Ammonia (R00999, EC 2.5.1.48). Catalysed by cystathionine gamma-synthase: metB.
  O-Succinyl-L-homoserine <=> L-Homocysteine. O-Succinyl-L-homoserine + Hydrogen sulfide <=> L-Homocysteine + Succinate (R01288, EC 2.5.1.48). Catalysed by cystathionine gamma-synthase: metB.
  Phenylacetyl-CoA <=> Phenylacetic acid. Phenylacetyl-CoA + H2O <=> Phenylacetic acid + CoA (R09840, EC 3.1.2.-). Catalysed by acyl-CoA thioesterase: paaD (UMNK88_1803).
  3,4-Dihydroxyphenylacetaldehyde <=> 3,4-Dihydroxyphenylacetate. 3,4-Dihydroxyphenylacetaldehyde + NAD+ + H2O <=> 3,4-Dihydroxyphenylacetate + NADH + H+ (R03300, EC 1.2.1.39). Catalysed by phenylacetaldehyde dehydrogenase: UMNK88_1792.
  3-Hydroxyanthranilate <=> Cinnavalininate. 2 3-Hydroxyanthranilate + 4 Oxygen <=> Cinnavalininate + 2 Superoxide + 2 Hydrogen peroxide + 2 H+ (R02670, EC 1.11.1.21, 1.11.1.6). Catalysed by catalase: katE (UMNK88_2196); catalase-peroxidase: katG.
  Nicotinate D-ribonucleotide <=> Nicotinate. Nicotinate D-ribonucleotide + Diphosphate + ADP + Orthophosphate <=> Nicotinate + 5-Phospho-alpha-D-ribose 1-diphosphate + ATP + H2O + H+ (R01724, EC 6.3.4.21). Catalysed by nicotinate phosphoribosyltransferase: pncB (UMNK88_1085).
  Nicotinate <=> Nicotinamide. Nicotinamide + H2O <=> Nicotinate + Ammonia (R01268, EC 3.5.1.19). Catalysed by nicotinamidase/pyrazinamidase: UMNK88_2233.
  Nicotinate D-ribonucleotide <=> Deamino-NAD+. Deamino-NAD+ + H2O <=> AMP + Nicotinate D-ribonucleotide (R03004, EC 3.6.1.22, 3.6.1.9). Catalysed by NAD+ diphosphatase: UMNK88_4837; nucleoside triphosphate diphosphatase: UMNK88_3464.
  Nicotinate D-ribonucleotide <=> Nicotinate D-ribonucleoside. Nicotinate D-ribonucleotide + H2O <=> Nicotinate D-ribonucleoside + Orthophosphate (R03346, EC 3.1.3.5). Catalysed by 5'-nucleotidase: nagD; 5'/3'-nucleotidase: surE; 5'-nucleotidase / UDP-sugar diphosphatase: UMNK88_533.
  Nicotinate D-ribonucleoside <=> Nicotinate. Nicotinate D-ribonucleoside + Orthophosphate <=> Nicotinate + alpha-D-Ribose 1-phosphate + H+ (R02295, EC 2.4.2.1). Catalysed by purine-nucleoside phosphorylase: xapA; purine-nucleoside phosphorylase: deoD.
  NAD+ <=> NADP+. ATP + NAD+ <=> ADP + NADP+ (R00104, EC 2.7.1.23). Catalysed by NAD+ kinase: UMNK88_3268.
  NAD+ <=> NADP+. NADPH + NAD+ <=> NADP+ + NADH (R00112, EC 1.6.1.1). Catalysed by NAD(P) transhydrogenase: UMNK88_4799.
  NAD+ <=> Nicotinamide. NAD+ + Histone N6-acetyl-L-lysine + H2O <=> Nicotinamide + Histone-L-lysine + O-Acetyl-ADP-ribose + H+ (R10633, EC 2.3.1.286). Catalysed by NAD-dependent protein deacetylase/lipoamidase: UMNK88_1391.
  NAD+ <=> Nicotinamide. NAD+ + Protein N6-acetyl-L-lysine + H2O <=> Nicotinamide + Protein lysine + O-Acetyl-ADP-ribose + H+ (R10634, EC 2.3.1.286). Catalysed by NAD-dependent protein deacetylase/lipoamidase: UMNK88_1391.
  NAD+ <=> NADP+. NADPH + NAD+ + H+ <=> NADP+ + NADH + H+ (R13176, EC 7.1.1.1). Catalysed by proton-translocating NAD(P)+ transhydrogenase subunit alpha: UMNK88_2062; proton-translocating NAD(P)+ transhydrogenase subunit beta: UMNK88_2061.
  dGDP <=> dGTP. dGTP + Pyruvate <=> dGDP + Phosphoenolpyruvate (R01858, EC 2.7.1.40). Catalysed by pyruvate kinase: pyk.
  dGDP <=> dGMP. ATP + dGMP <=> ADP + dGDP (R02090, EC 2.7.4.8). Catalysed by guanylate kinase: gmk.
  dCDP <=> dCMP. ATP + dCMP <=> ADP + dCDP (R01665, EC 2.7.4.25). Catalysed by CMP/dCMP kinase: cmk.
  2-(alpha-D-Mannosyl)-3-phosphoglycerate <=> 2-O-(alpha-D-Mannosyl)-D-glycerate. 2-(alpha-D-Mannosyl)-3-phosphoglycerate + H2O <=> 2-O-(alpha-D-Mannosyl)-D-glycerate + Orthophosphate (R05790, EC 3.1.3.70). Catalysed by mannosyl-3-phosphoglycerate phosphatase: UMNK88_2432.
  L-Galactonate <=> D-Tagaturonate. L-Galactonate + NAD+ <=> D-Tagaturonate + NADH + H+ (R12146, EC 1.1.1.414). Catalysed by L-galactonate 5-dehydrogenase: UMNK88_5273.
  L-Alanine <=> D-Alanine (R00401, EC 5.1.1.1). Catalysed by alanine racemase: alr (UMNK88_1503), alr (UMNK88_4909).
  Formate <=> CO2. Formate + NAD+ <=> H+ + CO2 + NADH (R00519, EC 1.17.1.9). Catalysed by formate dehydrogenase major subunit: UMNK88_4727, UMNK88_4728; formate dehydrogenase iron-sulfur subunit: fdxH (UMNK88_4726); formate dehydrogenase subunit gamma: UMNK88_4725.
  Formyl-CoA <=> Oxalyl-CoA. Oxalyl-CoA <=> Formyl-CoA + CO2 (R01908, EC 4.1.1.8). Catalysed by oxalyl-CoA decarboxylase: oxc (UMNK88_2971).
  Formyl-CoA + Oxalate <=> Oxalyl-CoA + Formate. Formyl-CoA + Oxalate <=> Formate + Oxalyl-CoA (R07290, EC 2.8.3.16). Catalysed by formyl-CoA transferase: frc (UMNK88_2972).
  L-Arginine <=> D-Arginine (R00567, EC 5.1.1.10). Catalysed by amino-acid racemase: UMNK88_3524.
  Indole <=> L-Tryptophan. L-Tryptophan + H2O <=> Indole + Pyruvate + Ammonia (R00673, EC 4.1.99.1). Catalysed by tryptophanase: tnaA (UMNK88_4517).
  Indole <=> L-Tryptophan. L-Serine + Indole <=> L-Tryptophan + H2O (R00674, EC 4.2.1.20). Catalysed by tryptophan synthase alpha chain: trpA; tryptophan synthase beta chain: trpB.
  3-Dehydroshikimate <=> Shikimate. Shikimate + NAD+ <=> 3-Dehydroshikimate + NADH + H+ (R06847, EC 1.1.1.282). Catalysed by quinate/shikimate dehydrogenase: UMNK88_2155.
  Pyridoxal phosphate <=> Pyridoxamine phosphate. Pyridoxamine phosphate + H2O + Oxygen <=> Pyridoxal phosphate + Ammonia + Hydrogen peroxide (R00277, EC 1.4.3.5). Catalysed by pyridoxamine 5'-phosphate oxidase: pdxH.
  Pyridoxamine phosphate <=> Pyridoxamine. ATP + Pyridoxamine <=> ADP + Pyridoxamine phosphate (R02493, EC 2.7.1.35). Catalysed by pyridoxine kinase: UMNK88_2096, UMNK88_3020.
  D-Glucono-1,5-lactone <=> D-Glucose. D-Glucose + Ubiquinone <=> D-Glucono-1,5-lactone + Ubiquinol (R06620, EC 1.1.5.2). Catalysed by quinoprotein glucose dehydrogenase: UMNK88_123.
  D-Gluconic acid <=> 6-Phospho-D-gluconate. ATP + D-Gluconic acid <=> ADP + 6-Phospho-D-gluconate (R01737, EC 2.7.1.12). Catalysed by gluconokinase: UMNK88_4206.
  2-Dehydro-3-deoxy-D-gluconate <=> (4S)-4,6-Dihydroxy-2,5-dioxohexanoate. 2-Dehydro-3-deoxy-D-gluconate + NAD+ <=> (4S)-4,6-Dihydroxy-2,5-dioxohexanoate + NADH + H+ (R01542, EC 1.1.1.127). Catalysed by 2-dehydro-3-deoxy-D-gluconate 5-dehydrogenase: kduD (UMNK88_3527).
  O-Phospho-L-serine <=> L-Cysteine. O-Phospho-L-serine + Hydrogen sulfide <=> L-Cysteine + Orthophosphate (R07274, EC 2.5.1.47). Catalysed by cysteine synthase: cysK.
  Thiamine <=> Thiamin monophosphate. ATP + Thiamine <=> ADP + Thiamin monophosphate (R02134, EC 2.7.1.89). Catalysed by thiamine kinase: thiK (UMNK88_1377).
  Thymine <=> Thymidine. Thymidine + Orthophosphate <=> Thymine + 2-Deoxy-D-ribose 1-phosphate (R01570, EC 2.4.2.2, 2.4.2.4). Catalysed by thymidine phosphorylase: deoA (UMNK88_5301); purine/pyrimidine-nucleoside phosphorylase: UMNK88_440.
  Thymidine <=> dTMP. ATP + Thymidine <=> ADP + dTMP (R01567, EC 2.7.1.21). Catalysed by thymidine kinase: UMNK88_1556.
  dTTP <=> dTMP. dTTP + H2O <=> dTMP + Diphosphate (R11323, EC 3.6.1.9, 3.6.1.-). Catalysed by nucleoside triphosphate diphosphatase: UMNK88_3464; nucleoside triphosphate pyrophosphatase: yhdE.
  dTMP <=> Thymine. dTMP + H2O <=> Thymine + 2-Deoxy-D-ribose 1-phosphate (R12956, EC 3.2.2.10). Catalysed by pyrimidine/purine-5'-nucleotide nucleosidase: UMNK88_3480.
  Thymidine <=> dTMP. dTMP + H2O <=> Thymidine + Orthophosphate (R01569, EC 3.1.3.5, 3.1.3.89, 3.1.3.-). Catalysed by 5'-nucleotidase: nagD; 5'/3'-nucleotidase: surE; 5'-nucleotidase: UMNK88_282; 5'-deoxynucleotidase: UMNK88_2841; pyrimidine 5'-nucleotidase: UMNK88_5291; 5'-nucleotidase / UDP-sugar diphosphatase: UMNK88_533.
  7,8-Diaminononanoate <=> 8-Amino-7-(carboxyamino)nonanoate. 7,8-Diaminononanoate + CO2 <=> 8-Amino-7-(carboxyamino)nonanoate (R12933, EC 6.3.3.3). Catalysed by dethiobiotin synthetase: bioD.
  3-Hydroxypimeloyl-CoA <=> 3-Oxopimeloyl-CoA. 3-Hydroxypimeloyl-CoA + NAD+ <=> 3-Oxopimeloyl-CoA + NADH + H+ (R05305, EC 1.1.1.35). Catalysed by 3-hydroxyacyl-CoA dehydrogenase / enoyl-CoA hydratase / 3-hydroxybutyryl-CoA epimerase: fadJ; 3-hydroxyacyl-CoA dehydrogenase / enoyl-CoA hydratase / 3-hydroxybutyryl-CoA epimerase / enoyl-CoA isomerase: fadB.
  3-Oxopimeloyl-CoA <=> Glutaryl-CoA. 3-Oxopimeloyl-CoA + CoA <=> Glutaryl-CoA + Acetyl-CoA (R05586, EC 2.3.1.16). Catalysed by acetyl-CoA acyltransferase: fadI, fadA.
  Biotin <=> Biotinyl-5'-AMP. ATP + Biotin <=> Diphosphate + Biotinyl-5'-AMP (R01074, EC 6.3.4.15). Catalysed by BirA family transcriptional regulator, biotin operon repressor / biotin---[acetyl-CoA-carboxylase] ligase: UMNK88_4813.
  Biotinyl-5'-AMP <=> Holo-[carboxylase]. Biotinyl-5'-AMP + Apo-[carboxylase] <=> AMP + Holo-[carboxylase] (R05145, EC 6.3.4.15). Catalysed by BirA family transcriptional regulator, biotin operon repressor / biotin---[acetyl-CoA-carboxylase] ligase: UMNK88_4813.
  Allantoate <=> (S)-Ureidoglycine. Allantoate + H2O <=> (S)-Ureidoglycine + Ammonia + CO2 (R02423, EC 3.5.3.9). Catalysed by allantoate deiminase: allC (UMNK88_566).
  (S)-Ureidoglycine <=> (S)-Ureidoglycolate. (S)-Ureidoglycine + H2O <=> (S)-Ureidoglycolate + Ammonia (R05554, EC 3.5.3.26). Catalysed by (S)-ureidoglycine aminohydrolase: UMNK88_565.
  (S)-Ureidoglycolate <=> Urea. (S)-Ureidoglycolate <=> Glyoxylate + Urea (R00776, EC 4.3.2.3). Catalysed by ureidoglycolate lyase: UMNK88_556.
  Urea <=> HCO3-. Urea + 2 H2O <=> HCO3- + 2 Ammonia (R13420, EC 3.5.1.5). Catalysed by urease subunit alpha: ureC (UMNK88_1201); urease subunit beta: ureB (UMNK88_1200); urease subunit gamma: ureA (UMNK88_1199).
  HCO3- <=> CO2. HCO3- + H+ <=> CO2 + H2O (R10092, EC 4.2.1.1). Catalysed by carbonic anhydrase: UMNK88_125, UMNK88_388.
  (S)-Ureidoglycolate <=> Oxalureate. (S)-Ureidoglycolate + NAD+ <=> Oxalureate + NADH + H+ (R02935, EC 1.1.1.350). Catalysed by ureidoglycolate dehydrogenase (NAD+): allD (UMNK88_567).
  (S)-Ureidoglycolate <=> Oxalureate. (S)-Ureidoglycolate + NADP+ <=> Oxalureate + NADPH + H+ (R02936, EC 1.1.1.154). Catalysed by ureidoglycolate dehydrogenase (NAD+): allD.
  Starch <=> Dextrin. Starch <=> Dextrin + Maltose (R02112, EC 3.2.1.1). Catalysed by alpha-amylase: UMNK88_2403, UMNK88_4356.
  Maltodextrin <=> Maltose. Maltodextrin + H2O <=> Maltose (R11262, EC 3.2.1.1). Catalysed by alpha-amylase: UMNK88_2403, UMNK88_4356.
  Maltose <=> D-Glucose. Maltose + H2O <=> 2 D-Glucose (R00028, EC 3.2.1.20). Catalysed by alpha-glucosidase: UMNK88_453.
  Maltose <=> D-Glucose. Amylose + n D-Glucose <=> n Maltose (R05196, EC 2.4.1.25). Catalysed by 4-alpha-glucanotransferase: malQ.
  Tetrahydrobiopterin <=> 7,8-Dihydrobiopterin. Tetrahydrobiopterin + NADP+ <=> 7,8-Dihydrobiopterin + NADPH + H+ (R11765, EC 1.5.1.3). Catalysed by dihydrofolate reductase: UMNK88_48.
  O-Acetyl-L-serine <=> S-Sulfo-L-cysteine. O-Acetyl-L-serine + Thiosulfate <=> S-Sulfo-L-cysteine + Acetate (R03132, EC 2.5.1.144). Catalysed by S-sulfo-L-cysteine synthase (O-acetyl-L-serine-dependent): cysM (UMNK88_3023).
  Naringenin <=> Naringenin 7-O-beta-D-glucoside. Naringenin 7-O-beta-D-glucoside + H2O <=> Naringenin + beta-D-Glucose (R13081, EC 3.2.1.21). Catalysed by beta-glucosidase: UMNK88_2675.
  N-Acetylneuraminate <=> N-Acetyl-D-mannosamine. N-Acetylneuraminate <=> N-Acetyl-D-mannosamine + Pyruvate (R01811, EC 4.1.3.3). Catalysed by N-acetylneuraminate lyase: nanA (UMNK88_3986).
  Tyramine <=> 4-Hydroxyphenylacetaldehyde. Tyramine + H2O + Oxygen <=> 4-Hydroxyphenylacetaldehyde + Ammonia + Hydrogen peroxide (R02382, EC 1.4.3.21). Catalysed by primary-amine oxidase: UMNK88_1793.
  1,3-Diaminopropane <=> 3-Aminopropanal. 1,3-Diaminopropane + Oxygen + H2O <=> 3-Aminopropanal + Ammonia + Hydrogen peroxide (R03139, EC 1.4.3.21). Catalysed by primary-amine oxidase: UMNK88_1793.
  (S)-4-Hydroxymandelonitrile <=> Dhurrin. Dhurrin + H2O <=> (S)-4-Hydroxymandelonitrile + beta-D-Glucose (R10035, EC 3.2.1.21). Catalysed by beta-glucosidase: UMNK88_2675.
  Galactosylceramide <=> Sulfatide. Sulfatide + H2O <=> Galactosylceramide + Sulfate (R04856, EC 3.1.6.1). Catalysed by arylsulfatase: UMNK88_4611.
  Reduced FMN <=> FMN. Reduced FMN + NADP+ <=> FMN + NADPH + H+ (R05706, EC 1.5.1.38). Catalysed by FMN reductase: UMNK88_1092.
  Reduced FMN <=> Prenylated FMNH2. Dimethylallyl phosphate + Reduced FMN <=> Prenylated FMNH2 + Orthophosphate (R11225, EC 2.5.1.129). Catalysed by flavin prenyltransferase: UMNK88_2862.

Name of this pathway: Metabolic pathways - Escherichia coli UMNK88 (ETEC, porcine)
KEGG pathway eun01100
